Urea cycle in Escherichia coli LCT EC59
Subsystem of AGORA2 Escherichia coli LCT EC59, a genome-scale metabolic model of Escherichia coli LCT EC59, version 2.01. It holds 8 reactions and 18 genes.

- Acetyl-CoA + L-glutamate → N-acetyl-L-glutamate(2-) + CoA + H+ in the cytosol. N-acetylglutamate synthase (EC 2.3.1.1), encoded by 1258580.3.849_1.peg.
- N(2)-acetyl-L-ornithine + H2O ⇌ Acetate + Ornithine in the cytosol. Acetylornithine deacetylase, reversible (EC 3.5.1.14, 3.5.1.16), encoded by 1258580.3.1507_8.peg or 1258580.3.3570_10.peg or 1258580.3.656_14.peg.
- L-arginine + Glycine ⇌ guanidinoacetic acid + Ornithine in the cytosol. Glycine Amidinotransferase, Cytosolic (EC 2.1.4.1), encoded by D836_RS0113685 or D836_RS0103280 or D836_RS0111265 or D836_RS0120770.
- Carbamoyl phosphate + Ornithine ⇌ L-citrulline + H+ + phosphate in the cytosol. ornithine carbamoyltransferase (EC 2.1.3.3), encoded by 1258580.3.2504_21.peg or 1258580.3.2509_21.peg.
- H+ + Ornithine → CO2 + Putrescine in the cytosol. Ornithine Decarboxylase (EC 4.1.1.17), encoded by (WP_001524296.1 or D836_RS0120155 or D836_RS0105545 or WP_000839820.1) or (D836_RS0104995 or WP_001120722.1).
- S-Adenosylmethioninamine + Putrescine → 5-Methylthioadenosine + H+ + Spermidine in the cytosol. Spermidine Synthase (EC 2.5.1.16), encoded by D836_RS0114250.
- 2-acetamido-5-oxopentanoate + NADP+ + phosphate ⇌ N-acetyl-L-gamma-glutamyl phosphate(3-) + H+ + NADPH in the cytosol. N-acetyl-g-glutamyl-phosphate reductase (EC 1.2.1.38), encoded by 1258580.3.2176_5.peg.
- L-Glutamate 5-semialdehyde → 1-Pyrroline-5-carboxylate + H2O + H+ in the cytosol. L-Glutamate 5-Semialdehyde Dehydratase (Spontaneous), no gene assigned.